bin_31_metaspades (gzampieri/coco_paper): Lipopolysaccharide Biosynthesis / Recycling
Organism: an organism or community that the file does not name
22 reactions and 10 genes.
The model file names no subsystems; reactions are grouped by the subsystem or pathway that their identifiers have in BiGG, VMH, KEGG or MetaCyc, so a group may be only a fragment of its pathway.

1. KDO(2)-lipid IV A transport via ABC system (periplasm to extracellular)
   ATP [cytosol] + H2O [cytosol] + KDO(2)-lipid IV(A) [periplasm] => ADP [cytosol] + H+ [cytosol] + Phosphate [cytosol] + KDO(2)-lipid IV(A) [extracellular space]
   Genes: bin_31_metaspades__5_62 or (bin_31_metaspades__5_48 and bin_31_metaspades__5_62 and bin_31_metaspades__5_63)

2. 3-deoxy -D-manno-octulosonic -acid 8-phosphate synthase, EC 2.5.1.55
   D-Arabinose 5-phosphate + H2O + Phosphoenolpyruvate => 3-Deoxy-D-manno-octulosonate 8-phosphate + Phosphate  (cytosol)

3. 3-deoxy-manno-octulosonate-8-phosphatase, EC 3.1.3.45
   H2O + 3-Deoxy-D-manno-octulosonate 8-phosphate => 3-Deoxy-D-manno-2-octulosonate + Phosphate  (cytosol)

4. 3-deoxy-manno-octulosonate cytidylyltransferase, EC 2.7.7.38
   CTP + 3-Deoxy-D-manno-2-octulosonate => CMP-3-deoxy-D-manno-octulosonate + Diphosphate  (cytosol)

5. 3-deoxy-D-manno-octulosonic acid transferase, EC 2.4.99.12
   CMP-3-deoxy-D-manno-octulosonate + 2,3,2'3'-Tetrakis(beta-hydroxymyristoyl)-D-glucosaminyl-1,6-beta-D-glucosamine 1,4'-bisphosphate => CMP + H+ + KDO-lipid IV(A)  (cytosol)

6. 3-deoxy-D-manno-octulosonic acid transferase, EC 2.4.99.13
   CMP-3-deoxy-D-manno-octulosonate + KDO-lipid IV(A) => CMP + H+ + KDO(2)-lipid IV(A)  (cytosol)

7. Endotoxin Synthesis (lauroyl transferase), EC 2.3.1.241
   Dodecanoyl-ACP (n-C12:0ACP) + KDO(2)-lipid IV(A) => Acyl carrier protein + KDO(2)-lipid IV(A) with laurate  (cytosol)

8. UDP-N-acetylglucosamine acyltransferase, EC 2.3.1.129
   (R)-3-Hydroxytetradecanoyl-[acyl-carrier protein] + UDP-N-acetyl-D-glucosamine <=> Acyl carrier protein + UDP-3-O-(3-hydroxytetradecanoyl)-N-acetylglucosamine  (cytosol)
   Genes: bin_31_metaspades__5_56

9. UDP-3-O-acetylglucosamine deacetylase, EC 3.5.1.108
   H2O + UDP-3-O-(3-hydroxytetradecanoyl)-N-acetylglucosamine => Acetate + UDP-3-O-(3-hydroxytetradecanoyl)-D-glucosamine  (cytosol)
   Genes: bin_31_metaspades__5_54

10. UDP-3-O-(3-hydroxymyristoyl)glucosamine acyltransferase, EC 2.3.1.191
   (R)-3-Hydroxytetradecanoyl-[acyl-carrier protein] + UDP-3-O-(3-hydroxytetradecanoyl)-D-glucosamine => Acyl carrier protein + H+ + UDP-2,3-bis(3-hydroxytetradecanoyl)glucosamine  (cytosol)
   Genes: bin_31_metaspades__5_47

11. Lipid A disaccaride synthase, EC 2.4.1.182
   2,3-Bis(3-hydroxytetradecanoyl)-beta-D-glucosaminyl 1-phosphate + UDP-2,3-bis(3-hydroxytetradecanoyl)glucosamine => H+ + Lipid A Disaccharide + UDP  (cytosol)
   Genes: bin_31_metaspades__5_58

12. Tetraacyldisaccharide 4'kinase, EC 2.7.1.130
   ATP + Lipid A Disaccharide => ADP + H+ + 2,3,2'3'-Tetrakis(beta-hydroxymyristoyl)-D-glucosaminyl-1,6-beta-D-glucosamine 1,4'-bisphosphate  (cytosol)

13. UDP-sugar hydrolase, EC 3.6.1.54
   H2O + UDP-2,3-bis(3-hydroxytetradecanoyl)glucosamine => 2 H+ + 2,3-Bis(3-hydroxytetradecanoyl)-beta-D-glucosaminyl 1-phosphate + UMP  (cytosol)

14. Endotoxin Synthesis (myristoyl transferase), EC 2.3.1.243
   KDO(2)-lipid IV(A) with laurate + Myristoyl-ACP (n-C14:0ACP) => Acyl carrier protein + KDO(2)-lipid (A)  (cytosol)

15. Lipid A transport via ABC system (periplasm)
   ATP [cytosol] + H2O [cytosol] + KDO(2)-lipid (A) [cytosol] => ADP [cytosol] + H+ [cytosol] + Phosphate [cytosol] + KDO(2)-lipid (A) [periplasm]
   Genes: bin_31_metaspades__233_1 or bin_31_metaspades__5_60 or bin_31_metaspades__7_29

16. Lipid A transport via ABC system (periplasm to extracellular)
   ATP [cytosol] + H2O [cytosol] + KDO(2)-lipid (A) [periplasm] => ADP [cytosol] + H+ [cytosol] + Phosphate [cytosol] + KDO(2)-lipid (A) [extracellular space]
   Genes: bin_31_metaspades__5_62 or (bin_31_metaspades__5_48 and bin_31_metaspades__5_62 and bin_31_metaspades__5_63)

17. Phosphoethanolamine transferase (c-C16:1)
   KDO(2)-lipid (A) + Phosphatidylethanolamine (dihexadec-9enoyl, n-C16:1) => 1,2-Diacyl-sn-glycerol (dihexadec-9-enoyl, n-C16:1) + Phosphoethanolamine KDO(2)-lipid (A)  (periplasm)

18. Phosphoethanolamine lipid A transport via ABC system (periplasm to extracellular)
   ATP [cytosol] + H2O [cytosol] + Phosphoethanolamine KDO(2)-lipid (A) [periplasm] => ADP [cytosol] + H+ [cytosol] + Phosphate [cytosol] + Phosphoethanolamine KDO(2)-lipid (A) [extracellular space]
   Genes: bin_31_metaspades__5_62

19. Endotoxin Synthesis (palmitoleoyl ACP)
   Cis-hexadec-9-enoyl-[acyl-carrier protein] (n-C16:1) + KDO(2)-lipid IV(A) => Acyl carrier protein + KDO(2)-lipid IV(A) with palmitoleoyl  (cytosol)

20. Endotoxin Synthesis (myristoyl transferase)
   KDO(2)-lipid IV(A) with palmitoleoyl + Myristoyl-ACP (n-C14:0ACP) => Acyl carrier protein + Cold adapted KDO(2)-lipid (A)  (cytosol)

21. Lipid (cold) A transport via ABC system (periplasm)
   ATP [cytosol] + H2O [cytosol] + Cold adapted KDO(2)-lipid (A) [cytosol] => ADP [cytosol] + H+ [cytosol] + Phosphate [cytosol] + Cold adapted KDO(2)-lipid (A) [periplasm]
   Genes: bin_31_metaspades__233_1 or bin_31_metaspades__7_29

22. Cold lipid A transport via ABC system (periplasm to extracellular)
   ATP [cytosol] + H2O [cytosol] + Cold adapted KDO(2)-lipid (A) [periplasm] => ADP [cytosol] + H+ [cytosol] + Phosphate [cytosol] + Cold adapted KDO(2)-lipid (A) [extracellular space]
   Genes: bin_31_metaspades__5_62

Genes: bin_31_metaspades__5_62, bin_31_metaspades__5_48, bin_31_metaspades__5_63, bin_31_metaspades__233_1, bin_31_metaspades__5_60, bin_31_metaspades__7_29, bin_31_metaspades__5_58, bin_31_metaspades__5_47, bin_31_metaspades__5_56, bin_31_metaspades__5_54